A KEGG organism pathway
Organism: Sporomusa sphaeroides (Prokaryotes > Bacteria > other Bacillota > Sporomusa) (part 2 of 2)
Derived from the reference map by orthology, which does not show that the pathway is active here.

## Further reactions
L-Arogenate <=> L-Phenylalanine. L-Arogenate <=> L-Phenylalanine + H2O + CO2 (R00691, EC 4.2.1.51). Catalysed by prephenate dehydratase: pheA_1; chorismate mutase / prephenate dehydratase: pheA_2.
trans,trans-Farnesyl diphosphate <=> di-trans,poly-cis-Undecaprenyl diphosphate. trans,trans-Farnesyl diphosphate + 8 Isopentenyl diphosphate <=> di-trans,poly-cis-Undecaprenyl diphosphate + 8 Diphosphate (R06447, EC 2.5.1.31). Catalysed by undecaprenyl diphosphate synthase: uppS (SPSPH_017630).
Acyl-carrier protein + Malonyl-CoA <=> Malonyl-[acyl-carrier protein]. Malonyl-CoA + Acyl-carrier protein <=> CoA + Malonyl-[acyl-carrier protein] (R01626, EC 2.3.1.39). Catalysed by [acyl-carrier-protein] S-malonyltransferase: fabD (SPSPH_016770).
Malonyl-CoA <=> Dodecanoyl-[acyl-carrier protein]. Malonyl-CoA + Acetyl-CoA <=> Dodecanoyl-[acyl-carrier protein] (R11671). Catalysed by 3-oxoacyl-[acyl-carrier protein] reductase: fabG_1 (SPSPH_001590), fabG2 (SPSPH_005640), fabG_2 (SPSPH_016780); [acyl-carrier-protein] S-malonyltransferase: fabD.
L-Aspartate <=> Oxaloacetate. L-Aspartate + 2-Oxoglutarate <=> Oxaloacetate + L-Glutamate (R00355, EC 2.6.1.1). Catalysed by aspartate aminotransferase: SPSPH_002080.
Oxaloacetate <=> Phosphoenolpyruvate. ATP + Oxaloacetate <=> ADP + Phosphoenolpyruvate + CO2 (R00341, EC 4.1.1.49). Catalysed by phosphoenolpyruvate carboxykinase (ATP): pckA (SPSPH_024640).
Phosphoenolpyruvate + Glycerone <=> Pyruvate + Glycerone phosphate (R01012, EC 2.7.1.121). Catalysed by phosphoenolpyruvate---glycerone phosphotransferase subunit DhaK: dhaK (SPSPH_046060).
Pyruvate <=> Phosphoenolpyruvate. ATP + Pyruvate <=> ADP + Phosphoenolpyruvate (R00200, EC 2.7.1.40). Catalysed by pyruvate kinase: pyk_1 (SPSPH_022700), pyk_2 (SPSPH_030320).
Pyruvate <=> Acetyl-CoA. Pyruvate + CoA + NAD+ <=> Acetyl-CoA + CO2 + NADH + H+ (R00209, EC 1.2.1.104). Catalysed by dihydrolipoyl dehydrogenase: pdhD; pyruvate dehydrogenase E2 component (dihydrolipoyllysine-residue acetyltransferase): pdhC (SPSPH_028760).
Pyruvate <=> Acetyl-CoA. 2 Reduced ferredoxin + Acetyl-CoA + CO2 + 2 H+ <=> 2 Oxidized ferredoxin + Pyruvate + CoA (R01196, EC 1.2.7.1, 1.2.7.11). Catalysed by pyruvate ferredoxin oxidoreductase delta subunit: SPSPH_012450; 2-oxoglutarate/2-oxoacid ferredoxin oxidoreductase subunit alpha: korA_1 (SPSPH_002280), korA_2 (SPSPH_013240), padG (SPSPH_013720), korA_3 (SPSPH_016040), korA_4 (SPSPH_021210), korA_5 (SPSPH_029550), korA_6 (SPSPH_031760), korA_7 (SPSPH_032010), korA_8 (SPSPH_032120), SPSPH_038190; 2-oxoglutarate/2-oxoacid ferredoxin oxidoreductase subunit beta: SPSPH_002290, korB_1 (SPSPH_013250), SPSPH_013730, SPSPH_016050, korB_2 (SPSPH_021200), SPSPH_029540, korB_3 (SPSPH_031750), korB_4 (SPSPH_032000), SPSPH_032110; pyruvate-ferredoxin/flavodoxin oxidoreductase: SPSPH_013160, SPSPH_034630.
4-Coumarate <=> 4-Hydroxystyrene. 4-Coumarate <=> 4-Hydroxystyrene + CO2 (R02952, EC 4.1.1.102). Catalysed by flavin prenyltransferase: shdB.
Sinapyl alcohol <=> Syringyl lignin (R03919, EC 1.11.1.21). Catalysed by catalase-peroxidase: katG (SPSPH_031330).
(S)-4-Hydroxymandelate <=> 4-Hydroxyphenylglyoxylate. (S)-4-Hydroxymandelate + Oxygen <=> 4-Hydroxyphenylglyoxylate + Hydrogen peroxide (R06633, EC 1.1.3.46). Catalysed by 4-hydroxymandelate oxidase: lldD (SPSPH_030580).
L-Tyrosine <=> 3-(4-Hydroxyphenyl)pyruvate. L-Tyrosine + 2-Oxoglutarate <=> 3-(4-Hydroxyphenyl)pyruvate + L-Glutamate (R00734, EC 2.6.1.1, 2.6.1.9). Catalysed by aspartate aminotransferase: SPSPH_002080; histidinol-phosphate aminotransferase: hisC_2.
Coniferyl alcohol <=> Guaiacyl lignin (R02596, EC 1.11.1.21). Catalysed by catalase-peroxidase: katG.
4-Coumaryl alcohol <=> p-Hydroxyphenyl lignin (R04007, EC 1.11.1.21). Catalysed by catalase-peroxidase: katG.
Dimethylallyl diphosphate <=> tRNA containing 6-isopentenyladenosine. Dimethylallyl diphosphate + tRNA adenine <=> Diphosphate + tRNA containing 6-isopentenyladenosine (R01122, EC 2.5.1.75). Catalysed by tRNA dimethylallyltransferase: miaA (SPSPH_018210).
Dimethylallyl diphosphate <=> 1-Hydroxy-2-methyl-2-butenyl 4-diphosphate. Dimethylallyl diphosphate + 2 Oxidized ferredoxin + H2O <=> 1-Hydroxy-2-methyl-2-butenyl 4-diphosphate + 2 Reduced ferredoxin + 2 H+ (R08210, EC 1.17.7.4). Catalysed by 4-hydroxy-3-methylbut-2-en-1-yl diphosphate reductase: ispH.
Chorismate <=> 3-[(1-Carboxyvinyl)oxy]benzoate. Chorismate <=> 3-[(1-Carboxyvinyl)oxy]benzoate + H2O (R10666, EC 4.2.1.151). Catalysed by chorismate dehydratase: mqnA (SPSPH_005790).
3-[(1-Carboxyvinyl)oxy]benzoate <=> 6-Amino-6-deoxyfutalosine. S-Adenosyl-L-methionine + 3-[(1-Carboxyvinyl)oxy]benzoate + H2O <=> 6-Amino-6-deoxyfutalosine + L-Methionine + HCO3- (R10667, EC 2.5.1.120). Catalysed by aminodeoxyfutalosine synthase: mqnE (SPSPH_005800).
Dehypoxanthine futalosine <=> Cyclic dehypoxanthine futalosine. Dehypoxanthine futalosine + S-Adenosyl-L-methionine <=> Cyclic dehypoxanthine futalosine + 5'-Deoxyadenosine + L-Methionine (R08588, EC 1.21.98.1). Catalysed by cyclic dehypoxanthinyl futalosine synthase: mqnC_1 (SPSPH_005780).
Menaquinone <=> Menaquinol. Menaquinone + H+ + NADH <=> Menaquinol + NAD+ (R02964, EC 1.6.5.2). Catalysed by NAD(P)H dehydrogenase (quinone): fldA (SPSPH_004220).
Phylloquinol <=> Phylloquinone. Phylloquinone + NADH + H+ <=> Phylloquinol + NAD+ (R03816, EC 1.6.5.2). Catalysed by NAD(P)H dehydrogenase (quinone): fldA.
Diacetyl <=> (S)-Acetoin. Diacetyl + NADH + H+ <=> (S)-Acetoin + NAD+ (R09078, EC 1.1.1.304). Catalysed by meso-butanediol dehydrogenase / (S,S)-butanediol dehydrogenase / diacetyl reductase: fabG_3 (SPSPH_028810).
2-Oxoglutarate <=> Succinyl-CoA. 2 Reduced ferredoxin + Succinyl-CoA + CO2 + 2 H+ <=> 2 Oxidized ferredoxin + 2-Oxoglutarate + CoA (R01197, EC 1.2.7.11, 1.2.7.3). Catalysed by 2-oxoglutarate/2-oxoacid ferredoxin oxidoreductase subunit alpha: korA_1, korA_2, padG, korA_3, korA_4, korA_5, korA_6, korA_7, korA_8, SPSPH_038190; 2-oxoglutarate/2-oxoacid ferredoxin oxidoreductase subunit beta: SPSPH_002290, korB_1, SPSPH_013730, SPSPH_016050, korB_2, SPSPH_029540, korB_3, korB_4, SPSPH_032110; 2-oxoglutarate ferredoxin oxidoreductase subunit delta: SPSPH_002270, SPSPH_013230, SPSPH_013750, SPSPH_016030, ndhI_2 (SPSPH_021220), rsxB_3 (SPSPH_031770), rsxB_4 (SPSPH_032020), rsxB_5 (SPSPH_032130), rsxB_6 (SPSPH_038200); 2-oxoglutarate ferredoxin oxidoreductase subunit gamma: padE_1 (SPSPH_002300), SPSPH_013260, padE_3 (SPSPH_016060), porC_1 (SPSPH_021190), SPSPH_029530, SPSPH_031740, porC_2 (SPSPH_031990), porC_3 (SPSPH_032100), SPSPH_038170.
2-Oxoglutarate <=> Succinyl-CoA. 2-Oxoglutarate + CoA + NAD+ <=> Succinyl-CoA + CO2 + NADH + H+ (R08549, EC 1.2.1.105). Catalysed by dihydrolipoyl dehydrogenase: pdhD.
L-Glutamate <=> 2-Oxoglutarate. 2 L-Glutamate + NADP+ <=> L-Glutamine + 2-Oxoglutarate + NADPH + H+ (R00114, EC 1.4.1.13). Catalysed by glutamate synthase (NADPH) large chain: SPSPH_046370; glutamate synthase (NADPH) small chain: gltD (SPSPH_002420).
L-Glutamate <=> L-Glutamyl 5-phosphate. ATP + L-Glutamate <=> ADP + L-Glutamyl 5-phosphate (R00239, EC 2.7.2.11). Catalysed by glutamate 5-kinase: proB_1 (SPSPH_014940), proB_2 (SPSPH_034640).
L-Glutamate <=> N-Acetyl-L-glutamate. Acetyl-CoA + L-Glutamate <=> CoA + N-Acetyl-L-glutamate (R00259, EC 2.3.1.1). Catalysed by amino-acid N-acetyltransferase: argA (SPSPH_023270); glutamate N-acetyltransferase / amino-acid N-acetyltransferase: argJ (SPSPH_005120).
N-Acetyl-L-glutamate <=> N-Acetyl-L-glutamate 5-phosphate. ATP + N-Acetyl-L-glutamate <=> ADP + N-Acetyl-L-glutamate 5-phosphate (R02649, EC 2.7.2.8). Catalysed by acetylglutamate kinase: argB (SPSPH_005130).
Uroporphyrinogen I <=> Coproporphyrinogen I. Uroporphyrinogen I <=> Coproporphyrinogen I + 4 CO2 (R04972, EC 4.1.1.37). Catalysed by uroporphyrinogen decarboxylase: hemE_1, hemE_4, hemE_5, SPSPH_037070, hemE_8.
Protoporphyrin <=> Magnesium protoporphyrin. ATP + Protoporphyrin + Magnesium cation + H2O <=> ADP + Orthophosphate + Magnesium protoporphyrin + 2 H+ (R03877, EC 6.6.1.1). Catalysed by magnesium chelatase subunit D: SPSPH_006590; magnesium chelatase subunit I: SPSPH_000660, bchI (SPSPH_006580).
3-Phospho-D-glycerate <=> 3-Phospho-D-glyceroyl phosphate. ATP + 3-Phospho-D-glycerate <=> ADP + 3-Phospho-D-glyceroyl phosphate (R01512, EC 2.7.2.3). Catalysed by phosphoglycerate kinase: pgk (SPSPH_030290).
3-Phospho-D-glycerate <=> 3-Phosphonooxypyruvate. 3-Phospho-D-glycerate + NAD+ <=> 3-Phosphonooxypyruvate + NADH + H+ (R01513, EC 1.1.1.95). Catalysed by D-3-phosphoglycerate dehydrogenase / 2-oxoglutarate reductase: serA (SPSPH_002230).
L-Serine <=> Pyruvate. L-Serine <=> Pyruvate + Ammonia (R00220, EC 4.3.1.17, 4.3.1.19). Catalysed by L-serine dehydratase: sdhB_1 (SPSPH_015240), sdhA_1 (SPSPH_015250); threonine dehydratase: tdcB_1 (SPSPH_001970), tdcB_2 (SPSPH_024920), tdcB_3 (SPSPH_037330).
L-Serine <=> O-Phospho-L-serine. O-Phospho-L-serine + H2O <=> L-Serine + Orthophosphate (R00582, EC 3.1.3.3). Catalysed by phosphoserine phosphatase: pspA_1 (SPSPH_016240), pspA_2 (SPSPH_042190).
O-Phospho-L-serine <=> 3-Phosphonooxypyruvate. O-Phospho-L-serine + 2-Oxoglutarate <=> 3-Phosphonooxypyruvate + L-Glutamate (R04173, EC 2.6.1.52). Catalysed by phosphoserine aminotransferase: serC (SPSPH_042200).
L-Cystathionine <=> L-Homocysteine. L-Cystathionine + H2O <=> L-Homocysteine + Ammonia + Pyruvate (R01286, EC 4.4.1.13). Catalysed by cysteine-S-conjugate beta-lyase: patB_1 (SPSPH_008720), patB_2 (SPSPH_010070), patB_3 (SPSPH_029260).
L-Homocysteine <=> L-Methionine. 5-Methyltetrahydrofolate + L-Homocysteine <=> Tetrahydrofolate + L-Methionine (R00946, EC 2.1.1.13). Catalysed by 5-methyltetrahydrofolate--homocysteine methyltransferase: acsE_2 (SPSPH_006220), acsE_3 (SPSPH_008920), glmS_4 (SPSPH_027010), acsE_5 (SPSPH_027020), acsE_6 (SPSPH_029030), acsE_7 (SPSPH_029800), SPSPH_029920, acsE_9 (SPSPH_031020), acsE_10 (SPSPH_031250), metH_13 (SPSPH_036220), acsE_12 (SPSPH_037550), acsE_13 (SPSPH_038100), metH_18 (SPSPH_046520).
2-(2'-Methylthio)ethylmalic acid <=> 3-(2'-Methylthio)ethylmalic acid (R08620, EC 4.2.1.170). Catalysed by 3-isopropylmalate/(R)-2-methylmalate dehydratase large subunit: leuC_1, dmdA.
2-Oxo-5-methylthiopentanoic acid <=> Homomethionine. 2-Oxo-5-methylthiopentanoic acid + L-Amino acid <=> Homomethionine + 2-Oxo acid (R08622, EC 2.6.1.-). Catalysed by branched-chain amino acid aminotransferase: ilvK, ilvE.
D-Glycerate <=> 2-Phospho-D-glycerate. D-Glycerate + ATP <=> 2-Phospho-D-glycerate + ADP (R08572, EC 2.7.1.165). Catalysed by glycerate 2-kinase: garK (SPSPH_030960).
2-Phospho-D-glycerate <=> Phosphoenolpyruvate. 2-Phospho-D-glycerate <=> Phosphoenolpyruvate + H2O (R00658, EC 4.2.1.11). Catalysed by enolase 1/2/3: eno (SPSPH_030260).
2-Phospho-D-glycerate <=> 3-Phospho-D-glycerate (R01518, EC 5.4.2.12). Catalysed by 2,3-bisphosphoglycerate-independent phosphoglycerate mutase: gpmI_2 (SPSPH_030270); 2,3-bisphosphoglycerate-independent phosphoglycerate mutase: apgM_1 (SPSPH_008730), apgM_2 (SPSPH_038920).
Ammonia <=> Carbamoyl phosphate. ATP + Ammonia + HCO3- <=> ADP + Carbamoyl phosphate + H2O (R00150, EC 2.7.2.2). Catalysed by carbamate kinase: arcC1 (SPSPH_035630).
Ammonia <=> L-Glutamine. L-Glutamine + H2O <=> L-Glutamate + Ammonia (R00256, EC 6.3.5.5). Catalysed by carbamoyl-phosphate synthase large subunit: carB; carbamoyl-phosphate synthase small subunit: carA_2.
L-Proline <=> (S)-1-Pyrroline-5-carboxylate. L-Proline + NAD+ <=> (S)-1-Pyrroline-5-carboxylate + NADH + H+ (R01248, EC 1.5.1.2). Catalysed by pyrroline-5-carboxylate reductase: proC_1 (SPSPH_021960).
L-Proline <=> (S)-1-Pyrroline-5-carboxylate. L-Proline + NADP+ <=> (S)-1-Pyrroline-5-carboxylate + NADPH + H+ (R01251, EC 1.5.1.2). Catalysed by pyrroline-5-carboxylate reductase: proC_1.
ATP + Glycerol <=> ADP + sn-Glycerol 3-phosphate (R00847, EC 2.7.1.30). Catalysed by glycerol kinase: glpK (SPSPH_030370).
Links Glycerol and Glycerone. Glycerol + NAD+ <=> Glycerone + NADH + H+ (R01034, EC 1.1.1.6). Catalysed by glycerol dehydrogenase: dhaD_1 (SPSPH_041760).
CDP-diacylglycerol <=> Phosphatidylserine. CDP-diacylglycerol + L-Serine <=> CMP + Phosphatidylserine (R01800, EC 2.7.8.8). Catalysed by CDP-diacylglycerol---serine O-phosphatidyltransferase: SPSPH_021360.
Phosphatidylserine <=> Phosphatidylethanolamine. Phosphatidylserine <=> Phosphatidylethanolamine + CO2 (R02055, EC 4.1.1.65). Catalysed by phosphatidylserine decarboxylase: psd (SPSPH_021370).
Phosphatidate <=> CDP-diacylglycerol. CTP + Phosphatidate <=> Diphosphate + CDP-diacylglycerol (R01799, EC 2.7.7.41). Catalysed by phosphatidate cytidylyltransferase: cdsA (SPSPH_017640).
Phosphatidate <=> 1-Acyl-sn-glycerol 3-phosphate. Phosphatidate + CoA <=> 1-Acyl-sn-glycerol 3-phosphate + Acyl-CoA (R02241, EC 2.3.1.51). Catalysed by 1-acyl-sn-glycerol-3-phosphate acyltransferase: plsC (SPSPH_018900).
Phosphatidylcholine <=> 1,2-Diacyl-sn-glycerol. Phosphatidylcholine + H2O <=> 1,2-Diacyl-sn-glycerol + Choline phosphate (R01312, EC 3.1.4.3). Catalysed by phospholipase C: SPSPH_003570.
1,2-Diacyl-sn-glycerol <=> Phosphatidate. ATP + 1,2-Diacyl-sn-glycerol <=> ADP + Phosphatidate (R02240, EC 2.7.1.107). Catalysed by diacylglycerol kinase (ATP): dgkA (SPSPH_019500).
Phosphatidylethanolamine <=> 1,2-Diacyl-sn-glycerol. Phosphatidylethanolamine + H2O <=> 1,2-Diacyl-sn-glycerol + Ethanolamine phosphate (R02052, EC 3.1.4.3). Catalysed by phospholipase C: SPSPH_003570.
ADP <=> ATP. ATP + NDP <=> ADP + Nucleoside triphosphate (R00331, EC 2.7.4.6). Catalysed by nucleoside-diphosphate kinase: ndk (SPSPH_022100).
L-Glutamate 5-semialdehyde <=> L-Glutamyl 5-phosphate. L-Glutamate 5-semialdehyde + Orthophosphate + NADP+ <=> L-Glutamyl 5-phosphate + NADPH + H+ (R03313, EC 1.2.1.41). Catalysed by glutamate-5-semialdehyde dehydrogenase: proA (SPSPH_014960).
N-Acetyl-L-glutamate 5-semialdehyde <=> N-Acetyl-L-glutamate 5-phosphate. N-Acetyl-L-glutamate 5-semialdehyde + Orthophosphate + NADP+ <=> N-Acetyl-L-glutamate 5-phosphate + NADPH + H+ (R03443, EC 1.2.1.38). Catalysed by N-acetyl-gamma-glutamyl-phosphate reductase: argC (SPSPH_005110).
L-Ornithine <=> Putrescine. L-Ornithine <=> Putrescine + CO2 (R00670, EC 4.1.1.17). Catalysed by ornithine decarboxylase: ldc (SPSPH_001490).
S-Adenosylmethioninamine + Putrescine <=> Spermidine. S-Adenosylmethioninamine + Putrescine <=> 5'-Methylthioadenosine + Spermidine (R01920, EC 2.5.1.16). Catalysed by spermidine synthase: speE (SPSPH_032260).
sn-Glycerol 3-phosphate <=> Glycerone phosphate. sn-Glycerol 3-phosphate + NAD+ <=> Glycerone phosphate + NADH + H+ (R00842, EC 1.1.1.94). Catalysed by glycerol-3-phosphate dehydrogenase (NAD(P)+): gpsA (SPSPH_019020).
sn-Glycerol 3-phosphate <=> Glycerone phosphate. sn-Glycerol 3-phosphate + NADP+ <=> Glycerone phosphate + NADPH + H+ (R00844, EC 1.1.1.94). Catalysed by glycerol-3-phosphate dehydrogenase (NAD(P)+): gpsA.
sn-Glycerol 3-phosphate <=> Glycerone phosphate. sn-Glycerol 3-phosphate + FAD <=> Glycerone phosphate + FADH2 (R00848, EC 1.1.5.3). Catalysed by glycerol-3-phosphate dehydrogenase: glpA (SPSPH_030360), lhgD (SPSPH_039330); glycerol-3-phosphate dehydrogenase subunit B: glpB (SPSPH_030350); glycerol-3-phosphate dehydrogenase subunit C: glpC (SPSPH_030340).
sn-Glycerol 3-phosphate <=> 1-Acyl-sn-glycerol 3-phosphate. Acyl phosphate + sn-Glycerol 3-phosphate <=> 1-Acyl-sn-glycerol 3-phosphate + Orthophosphate (R12241, EC 2.3.1.275). Catalysed by acyl phosphate:glycerol-3-phosphate acyltransferase: plsY (SPSPH_019010).
D-Ribulose 5-phosphate <=> D-Xylulose 5-phosphate (R01529, EC 5.1.3.1). Catalysed by ribulose-phosphate 3-epimerase: rpe (SPSPH_021580).
D-Fructose 6-phosphate <=> D-Fructose 1,6-bisphosphate. ATP + D-Fructose 6-phosphate <=> ADP + D-Fructose 1,6-bisphosphate (R00756, EC 2.7.1.11). Catalysed by 6-phosphofructokinase 1: pfkA (SPSPH_007580); ATP-dependent phosphofructokinase / diphosphate-dependent phosphofructokinase: pfp (SPSPH_004390).
D-Fructose 1,6-bisphosphate <=> Glycerone phosphate + D-Glyceraldehyde 3-phosphate (R01068, EC 4.1.2.13). Catalysed by fructose-bisphosphate aldolase, class II: gatY (SPSPH_019950), fba (SPSPH_024140), kbaY (SPSPH_040130); fructose-bisphosphate aldolase, class I: lsrF (SPSPH_043880).
D-Glyceraldehyde 3-phosphate <=> Glycerone phosphate (R01015, EC 5.3.1.1). Catalysed by triosephosphate isomerase (TIM): tpiA (SPSPH_030280).
D-Glyceraldehyde 3-phosphate <=> 3-Phospho-D-glyceroyl phosphate. D-Glyceraldehyde 3-phosphate + Orthophosphate + NAD+ <=> 3-Phospho-D-glyceroyl phosphate + NADH + H+ (R01061, EC 1.2.1.12). Catalysed by glyceraldehyde 3-phosphate dehydrogenase (phosphorylating): gap (SPSPH_030300).
D-Glyceraldehyde 3-phosphate + D-Fructose 6-phosphate <=> D-Erythrose 4-phosphate + D-Xylulose 5-phosphate. D-Fructose 6-phosphate + D-Glyceraldehyde 3-phosphate <=> D-Erythrose 4-phosphate + D-Xylulose 5-phosphate (R01067, EC 2.2.1.1). Catalysed by transketolase: aptB (SPSPH_030740), aptA (SPSPH_030750).
D-Glyceraldehyde 3-phosphate + Sedoheptulose 7-phosphate <=> D-Xylulose 5-phosphate + D-Ribose 5-phosphate. Sedoheptulose 7-phosphate + D-Glyceraldehyde 3-phosphate <=> D-Ribose 5-phosphate + D-Xylulose 5-phosphate (R01641, EC 2.2.1.1). Catalysed by transketolase: aptB, aptA.
D-Ribose 5-phosphate <=> 5-Phospho-alpha-D-ribose 1-diphosphate. ATP + D-Ribose 5-phosphate <=> AMP + 5-Phospho-alpha-D-ribose 1-diphosphate (R01049, EC 2.7.6.1). Catalysed by ribose-phosphate pyrophosphokinase: prs (SPSPH_001990).
D-Ribose 5-phosphate <=> D-Ribulose 5-phosphate (R01056, EC 5.3.1.6). Catalysed by ribose 5-phosphate isomerase B: ywlF (SPSPH_033900).
D-Glyceraldehyde 3-phosphate + Sedoheptulose 7-phosphate <=> D-Erythrose 4-phosphate + D-Fructose 6-phosphate. Sedoheptulose 7-phosphate + D-Glyceraldehyde 3-phosphate <=> D-Erythrose 4-phosphate + D-Fructose 6-phosphate (R08575, EC 2.2.1.2). Catalysed by transaldolase: tal (SPSPH_002680).
D-Fructose 6-phosphate <=> D-Fructose 1,6-bisphosphate. D-Fructose 1,6-bisphosphate + H2O <=> D-Fructose 6-phosphate + Orthophosphate (R00762, EC 3.1.3.11). Catalysed by fructose-1,6-bisphosphatase II: glpX (SPSPH_002690).
D-Fructose 6-phosphate <=> D-Fructose 1,6-bisphosphate. Diphosphate + D-Fructose 6-phosphate <=> Orthophosphate + D-Fructose 1,6-bisphosphate (R00764, EC 2.7.1.90). Catalysed by ATP-dependent phosphofructokinase / diphosphate-dependent phosphofructokinase: pfp.
2-Oxoadipate <=> Glutaryl-CoA. 2-Oxoadipate + CoA + NAD+ <=> Glutaryl-CoA + CO2 + NADH + H+ (R01933, EC 1.2.1.-). Catalysed by dihydrolipoyl dehydrogenase: pdhD.
Indole <=> L-Tryptophan. L-Serine + Indole <=> L-Tryptophan + H2O (R00674, EC 4.2.1.20). Catalysed by tryptophan synthase alpha chain: trpA; tryptophan synthase beta chain: trpB.
S-Adenosyl-L-methionine <=> S-Adenosylmethioninamine. S-Adenosyl-L-methionine + H+ <=> S-Adenosylmethioninamine + CO2 (R00178, EC 4.1.1.50). Catalysed by S-adenosylmethionine decarboxylase: speD (SPSPH_002530), speH (SPSPH_004030).
meso-2,6-Diaminoheptanedioate <=> L-2-Amino-6-oxoheptanedioate. meso-2,6-Diaminoheptanedioate + NADP+ + H2O <=> L-2-Amino-6-oxoheptanedioate + Ammonia + NADPH + H+ (R02755, EC 1.4.1.16). Catalysed by diaminopimelate dehydrogenase: ddh (SPSPH_038940).
L-Arginine <=> Urea + L-Ornithine. L-Arginine + H2O <=> L-Ornithine + Urea (R00551, EC 3.5.3.1). Catalysed by arginase: rocF (SPSPH_023410).
L-Arginine <=> Agmatine. L-Arginine <=> Agmatine + CO2 (R00566, EC 4.1.1.19). Catalysed by arginine decarboxylase: speA (SPSPH_001650).
Prephenate <=> 3-(4-Hydroxyphenyl)pyruvate. Prephenate + NAD+ <=> 3-(4-Hydroxyphenyl)pyruvate + CO2 + NADH + H+ (R01728, EC 1.3.1.12). Catalysed by prephenate dehydrogenase: tyrC (SPSPH_023130).
(S)-Malate <=> Fumarate. (S)-Malate <=> Fumarate + H2O (R01082, EC 4.2.1.2). Catalysed by fumarate hydratase subunit alpha: ttdA (SPSPH_031540); fumarate hydratase subunit beta: fumA (SPSPH_031530).
D-Glucose 1-phosphate <=> alpha-D-Glucose 6-phosphate (R00959, EC 5.4.2.2). Catalysed by phosphomannomutase / phosphoglucomutase: algC_2.
alpha-D-Glucose 6-phosphate <=> beta-D-Glucose 6-phosphate (R02739, EC 5.3.1.9). Catalysed by glucose-6-phosphate isomerase: pgi (SPSPH_032780).
alpha-D-Glucose 6-phosphate <=> beta-D-Fructose 6-phosphate (R02740, EC 5.3.1.9). Catalysed by glucose-6-phosphate isomerase: pgi.
alpha-D-Glucose 6-phosphate <=> D-Fructose 6-phosphate (R13199, EC 5.3.1.9). Catalysed by glucose-6-phosphate isomerase: pgi.
D-Glucose 1-phosphate <=> D-Glucose 6-phosphate (R08639, EC 5.4.2.2). Catalysed by phosphomannomutase / phosphoglucomutase: algC_2.
D-Glucose 6-phosphate <=> D-Glucose. ATP + D-Glucose <=> ADP + D-Glucose 6-phosphate (R00299, EC 2.7.1.1). Catalysed by hexokinase: SPSPH_028280.
D-Glucose 6-phosphate <=> D-Fructose 6-phosphate (R00771, EC 5.3.1.9). Catalysed by glucose-6-phosphate isomerase: pgi.
Starch <=> D-Glucose 1-phosphate. Starch + Orthophosphate <=> Amylose + D-Glucose 1-phosphate (R02111, EC 2.4.1.1). Catalysed by glycogen phosphorylase: glgP_1 (SPSPH_001140), glgP_2 (SPSPH_026240), glgP_3 (SPSPH_026360).
L-Homoserine <=> O-Succinyl-L-homoserine. Succinyl-CoA + L-Homoserine <=> CoA + O-Succinyl-L-homoserine (R01777, EC 2.3.1.46). Catalysed by homoserine O-acetyltransferase/O-succinyltransferase: metXA (SPSPH_010460); homoserine O-succinyltransferase/O-acetyltransferase: metAA (SPSPH_012820).
O-Succinyl-L-homoserine <=> Succinate + L-Cystathionine. O-Succinyl-L-homoserine + L-Cysteine <=> L-Cystathionine + Succinate (R03260, EC 2.5.1.48). Catalysed by cystathionine gamma-synthase: mccB (SPSPH_010140).
Succinate <=> Succinyl-CoA. ATP + Succinate + CoA <=> ADP + Orthophosphate + Succinyl-CoA (R00405, EC 6.2.1.5). Catalysed by succinyl-CoA synthetase alpha subunit: sucD (SPSPH_040100).
Succinate <=> Fumarate. Quinone + Succinate <=> Hydroquinone + Fumarate (R02164, EC 1.3.5.1). Catalysed by succinate dehydrogenase iron-sulfur subunit: sdhB_2 (SPSPH_037050); succinate dehydrogenase cytochrome b subunit: sdhE_2 (SPSPH_037060).
Succinate <=> Succinyl-CoA. Succinyl-CoA + Acetate <=> Acetyl-CoA + Succinate (R10343, EC 2.8.3.18). Catalysed by succinyl-CoA:acetate CoA-transferase: cat1_1 (SPSPH_002340), cat1_2 (SPSPH_014490).
L-Threonine <=> Glycine. L-Threonine <=> Glycine + Acetaldehyde (R00751, EC 4.1.2.48). Catalysed by threonine aldolase: ltaA (SPSPH_020480).
L-Threonine <=> 2-Oxobutanoate. L-Threonine <=> 2-Oxobutanoate + Ammonia (R00996, EC 4.3.1.19). Catalysed by threonine dehydratase: tdcB_1, tdcB_2, tdcB_3.
Aminofructose 6-phosphate <=> Iminoerythrose 4-phosphate. Aminofructose 6-phosphate + D-Ribose 5-phosphate <=> Iminoerythrose 4-phosphate + Sedoheptulose 7-phosphate (R06590, EC 2.2.1.1). Catalysed by transketolase: aptB, aptA.
AMP <=> ADP. ATP + AMP <=> 2 ADP (R00127, EC 2.7.4.3). Catalysed by adenylate kinase: adk (SPSPH_004860).
IMP <=> 1-(5'-Phosphoribosyl)-5-formamido-4-imidazolecarboxamide. IMP + H2O <=> 1-(5'-Phosphoribosyl)-5-formamido-4-imidazolecarboxamide (R01127, EC 3.5.4.10). Catalysed by phosphoribosylaminoimidazolecarboxamide formyltransferase / IMP cyclohydrolase: purH (SPSPH_012930).
IMP <=> Xanthosine 5'-phosphate. IMP + NAD+ + H2O <=> Xanthosine 5'-phosphate + NADH + H+ (R01130, EC 1.1.1.205). Catalysed by IMP dehydrogenase: guaB (SPSPH_021410).
Xanthosine 5'-phosphate <=> Xanthine. Xanthosine 5'-phosphate + Diphosphate <=> Xanthine + 5-Phospho-alpha-D-ribose 1-diphosphate (R02142, EC 2.4.2.22, 2.4.2.8). Catalysed by hypoxanthine phosphoribosyltransferase: hpt (SPSPH_003790); xanthine phosphoribosyltransferase: xpt (SPSPH_038640).
Xanthosine 5'-phosphate <=> Xanthosine. Xanthosine 5'-phosphate + H2O <=> Xanthosine + Orthophosphate (R02719, EC 3.1.3.5). Catalysed by 5'-nucleotidase: SPSPH_023430; 5'/3'-nucleotidase: surE (SPSPH_021320).
Xanthosine <=> Xanthine. Xanthosine + Orthophosphate <=> Xanthine + alpha-D-Ribose 1-phosphate (R02297, EC 2.4.2.1). Catalysed by purine/pyrimidine-nucleoside phosphorylase: ppnP (SPSPH_042620).
L-Asparagine <=> L-Aspartate. L-Asparagine + H2O <=> L-Aspartate + Ammonia (R00485, EC 3.5.1.1). Catalysed by L-asparaginase: ansB (SPSPH_038220).
Sulfate <=> Adenylyl sulfate. ATP + Sulfate <=> Diphosphate + Adenylyl sulfate (R00529, EC 2.7.7.4). Catalysed by sulfate adenylyltransferase subunit 1: cysN (SPSPH_008470); sulfate adenylyltransferase subunit 2: cysD (SPSPH_008460).
L-Asparagine <=> L-Aspartate. ATP + L-Aspartate + L-Glutamine + H2O <=> AMP + Diphosphate + L-Asparagine + L-Glutamate (R00578, EC 6.3.5.4). Catalysed by asparagine synthase (glutamine-hydrolysing): asnO (SPSPH_007610), asnB (SPSPH_032960).
(S)-Lactate <=> Pyruvate. (S)-Lactate + NAD+ <=> Pyruvate + NADH + H+ (R00703, EC 1.1.1.27). Catalysed by L-lactate dehydrogenase: ldh (SPSPH_011130).
Ethanol <=> Acetaldehyde. Ethanol + NAD+ <=> Acetaldehyde + NADH + H+ (R00754, EC 1.1.1.1). Catalysed by alcohol dehydrogenase: adhB_1 (SPSPH_010620), adhB_2 (SPSPH_023220).
5-Phosphoribosylamine <=> 5-Phospho-alpha-D-ribose 1-diphosphate. 5-Phosphoribosylamine + Diphosphate + L-Glutamate <=> L-Glutamine + 5-Phospho-alpha-D-ribose 1-diphosphate + H2O (R01072, EC 2.4.2.14). Catalysed by amidophosphoribosyltransferase: purF (SPSPH_012900).
L-Leucine <=> 4-Methyl-2-oxopentanoate. L-Leucine + 2-Oxoglutarate <=> 4-Methyl-2-oxopentanoate + L-Glutamate (R01090, EC 2.6.1.42). Catalysed by branched-chain amino acid aminotransferase: ilvK, ilvE.
Butanoyl-CoA <=> Crotonoyl-CoA. Butanoyl-CoA + FAD <=> FADH2 + Crotonoyl-CoA (R01175, EC 1.3.8.1). Catalysed by butyryl-CoA dehydrogenase: bcd (SPSPH_001540), SPSPH_007530, SPSPH_041870.
beta-D-Glucose <=> beta-D-Glucose 6-phosphate. ATP + beta-D-Glucose <=> ADP + beta-D-Glucose 6-phosphate (R01600, EC 2.7.1.1). Catalysed by hexokinase: SPSPH_028280.
Apo-[acyl-carrier protein] <=> Acyl-carrier protein. CoA + Apo-[acyl-carrier protein] <=> Adenosine 3',5'-bisphosphate + Acyl-carrier protein (R01625, EC 2.7.8.7). Catalysed by holo-[acyl-carrier protein] synthase: acpS (SPSPH_012010).
alpha-D-Glucose <=> alpha-D-Glucose 6-phosphate. ATP + alpha-D-Glucose <=> ADP + alpha-D-Glucose 6-phosphate (R01786, EC 2.7.1.1). Catalysed by hexokinase: SPSPH_028280.
N-Acetylornithine <=> N-Acetyl-L-glutamate 5-semialdehyde. N-Acetylornithine + 2-Oxoglutarate <=> N-Acetyl-L-glutamate 5-semialdehyde + L-Glutamate (R02283, EC 2.6.1.11). Catalysed by acetylornithine/N-succinyldiaminopimelate aminotransferase: argD_1 (SPSPH_005140).
(R,R)-Butane-2,3-diol <=> (R)-Acetoin. (R,R)-Butane-2,3-diol + NAD+ <=> (R)-Acetoin + NADH + H+ (R02946, EC 1.1.1.4). Catalysed by (R,R)-butanediol dehydrogenase / meso-butanediol dehydrogenase / diacetyl reductase: ydjJ (SPSPH_028820); meso-butanediol dehydrogenase / (S,S)-butanediol dehydrogenase / diacetyl reductase: fabG_3.
(S)-3-Hydroxybutanoyl-CoA <=> Crotonoyl-CoA. (S)-3-Hydroxybutanoyl-CoA <=> Crotonoyl-CoA + H2O (R03026, EC 4.2.1.150). Catalysed by short-chain-enoyl-CoA hydratase: crt (SPSPH_007520), SPSPH_041840.
(S)-2-Methylbutanoyl-CoA <=> 2-Methylbut-2-enoyl-CoA. (S)-2-Methylbutanoyl-CoA + Acceptor <=> 2-Methylbut-2-enoyl-CoA + Reduced acceptor (R03172, EC 1.3.8.1). Catalysed by butyryl-CoA dehydrogenase: bcd, SPSPH_007530, SPSPH_041870.
(S,S)-Butane-2,3-diol <=> (S)-Acetoin. (S,S)-Butane-2,3-diol + NAD+ <=> (S)-Acetoin + NADH + H+ (R03707, EC 1.1.1.76). Catalysed by meso-butanediol dehydrogenase / (S,S)-butanediol dehydrogenase / diacetyl reductase: fabG_3.
5-Phosphoribosylamine <=> 5'-Phosphoribosylglycinamide. ATP + 5-Phosphoribosylamine + Glycine <=> ADP + Orthophosphate + 5'-Phosphoribosylglycinamide (R04144, EC 6.3.4.13). Catalysed by phosphoribosylamine---glycine ligase: purD (SPSPH_027570).
5'-Phosphoribosylglycinamide <=> 5'-Phosphoribosyl-N-formylglycinamide. 10-Formyltetrahydrofolate + 5'-Phosphoribosylglycinamide <=> Tetrahydrofolate + 5'-Phosphoribosyl-N-formylglycinamide (R04325, EC 2.1.2.2). Catalysed by phosphoribosylglycinamide formyltransferase 1: purN (SPSPH_012920).
5'-Phosphoribosyl-N-formylglycinamide <=> 2-(Formamido)-N1-(5'-phosphoribosyl)acetamidine. ATP + 5'-Phosphoribosyl-N-formylglycinamide + L-Glutamine + H2O <=> ADP + Orthophosphate + 2-(Formamido)-N1-(5'-phosphoribosyl)acetamidine + L-Glutamate (R04463, EC 6.3.5.3). Catalysed by phosphoribosylformylglycinamidine synthase: purL (SPSPH_002470).
2-(Formamido)-N1-(5'-phosphoribosyl)acetamidine <=> Aminoimidazole ribotide. ATP + 2-(Formamido)-N1-(5'-phosphoribosyl)acetamidine <=> ADP + Orthophosphate + Aminoimidazole ribotide (R04208, EC 6.3.3.1). Catalysed by phosphoribosylformylglycinamidine cyclo-ligase: purM (SPSPH_012910).
5-Carboxyamino-1-(5-phospho-D-ribosyl)imidazole <=> 1-(5-Phospho-D-ribosyl)-5-amino-4-imidazolecarboxylate (R07405, EC 5.4.99.18). Catalysed by 5-(carboxyamino)imidazole ribonucleotide mutase: purE (SPSPH_012880).
1-(5-Phospho-D-ribosyl)-5-amino-4-imidazolecarboxylate <=> 1-(5'-Phosphoribosyl)-5-amino-4-(N-succinocarboxamide)-imidazole. ATP + 1-(5-Phospho-D-ribosyl)-5-amino-4-imidazolecarboxylate + L-Aspartate <=> ADP + Orthophosphate + 1-(5'-Phosphoribosyl)-5-amino-4-(N-succinocarboxamide)-imidazole (R04591, EC 6.3.2.6). Catalysed by phosphoribosylaminoimidazole-succinocarboxamide synthase: purC_1 (SPSPH_012890), purC_2 (SPSPH_024950).
1-(5'-Phosphoribosyl)-5-amino-4-(N-succinocarboxamide)-imidazole <=> 1-(5'-Phosphoribosyl)-5-amino-4-imidazolecarboxamide. 1-(5'-Phosphoribosyl)-5-amino-4-(N-succinocarboxamide)-imidazole <=> Fumarate + 1-(5'-Phosphoribosyl)-5-amino-4-imidazolecarboxamide (R04559, EC 4.3.2.2). Catalysed by adenylosuccinate lyase: purB (SPSPH_046010).
1-(5'-Phosphoribosyl)-5-amino-4-imidazolecarboxamide <=> 1-(5'-Phosphoribosyl)-5-formamido-4-imidazolecarboxamide. 10-Formyltetrahydrofolate + 1-(5'-Phosphoribosyl)-5-amino-4-imidazolecarboxamide <=> Tetrahydrofolate + 1-(5'-Phosphoribosyl)-5-formamido-4-imidazolecarboxamide (R04560, EC 2.1.2.3). Catalysed by phosphoribosylaminoimidazolecarboxamide formyltransferase / IMP cyclohydrolase: purH.
meso-2,3-Butanediol <=> (S)-Acetoin. meso-2,3-Butanediol + NAD+ <=> (S)-Acetoin + NADH + H+ (R10504, EC 1.1.1.-). Catalysed by (R,R)-butanediol dehydrogenase / meso-butanediol dehydrogenase / diacetyl reductase: ydjJ.
meso-2,3-Butanediol <=> (R)-Acetoin. meso-2,3-Butanediol + NAD+ <=> (R)-Acetoin + NADH + H+ (R10505, EC 1.1.1.-). Catalysed by meso-butanediol dehydrogenase / (S,S)-butanediol dehydrogenase / diacetyl reductase: fabG_3.
UDP-glucose <=> D-Glucose 1-phosphate. UTP + D-Glucose 1-phosphate <=> Diphosphate + UDP-glucose (R00289, EC 2.7.7.9). Catalysed by UTP--glucose-1-phosphate uridylyltransferase: gtaB (SPSPH_032790).
D-Fructose <=> D-Fructose 6-phosphate. ATP + D-Fructose <=> ADP + D-Fructose 6-phosphate (R00760, EC 2.7.1.1). Catalysed by hexokinase: SPSPH_028280.
Enzyme N6-(dihydrolipoyl)lysine + NAD+ <=> Enzyme N6-(lipoyl)lysine + NADH + H+ (R07618, EC 1.8.1.4). Catalysed by dihydrolipoyl dehydrogenase: pdhD.

## Other genes on the map
ppdK (SPSPH_012230): (GenBank) Pyruvate, phosphate dikinase [K01006; EC 2.7.9.1]
plsX (SPSPH_016740): (GenBank) Phosphate acyltransferase [K03621; EC 2.3.1.274]

Name of this pathway: Biosynthesis of secondary metabolites - Sporomusa sphaeroides
KEGG pathway ssph01110

## Modules complete in this genome
Lysine biosynthesis, DAP aminotransferase pathway, aspartate => lysine (M00527)
Valine/isoleucine biosynthesis, pyruvate => valine / 2-oxobutanoate => isoleucine (M00019)
Cysteine biosynthesis, serine => cysteine (M00021)
Shikimate pathway, phosphoenolpyruvate + erythrose-4P => chorismate (M00022)
Tryptophan biosynthesis, chorismate => tryptophan (M00023)
C10-C20 isoprenoid biosynthesis, bacteria (M00364)
Histidine biosynthesis, PRPP => histidine (M00026)
Pantothenate biosynthesis, valine/L-aspartate => pantothenate (M00119)
Threonine biosynthesis, aspartate => homoserine => threonine (M00018)
C5 isoprenoid biosynthesis, non-mevalonate pathway (M00096)
Leucine biosynthesis, 2-oxoisovalerate => 2-oxoisocaproate (M00432)
Heme biosynthesis, archaea, siroheme => heme (M00847)
dTDP-L-Rha biosynthesis, Glc-1P => dTDP-L-Rha (M00793)
